212042.8 (emmamglass/PATHGENN): Phenylalanine, tyrosine and tryptophan biosynthesis
Organism: Anaplasma phagocytophilum str. HZ
3 reactions and 1 gene.
The model file names no subsystems; reactions are grouped by the subsystem or pathway that their identifiers have in BiGG, VMH, KEGG or MetaCyc, so a group may be only a fragment of its pathway.
Identifiers like apy:YYU_04590 are KEGG genes, often of other species, which seem to stand in for this genome's matching genes.

1. 3-Phosphoshikimate 1-Carboxyvinyltransferase (rxn33166_c), EC 2.5.1.19
   3-phosphoshikimate + Phosphoenolpyruvate → 5-O--1-Carboxyvinyl-3-phosphoshikimate + Phosphate  (cytosol)
   Genes: apy:YYU_04590

2. 2-Deoxy-D-Arabino-Heptulosonate 7-Phosphate Synthetase, Mitochondrial (rxn30366_c), EC 2.5.1.54, 4.1.2.15
   H2O + Phosphoenolpyruvate + D-Erythrose4-phosphate → DAHP + Phosphate  (cytosol)

3. 2-Dehydro-3-Deoxy-D-Arabino-Heptonate 7-Phosphate Phosphate-Lyase (Cyclyzing) (rxn02212_c), EC 4.2.3.4
   DAHP → Phosphate + 5-Dehydroquinate  (cytosol)